Pathway: Peroxisome - Pseudomonas sp. NS1(2017)
KEGG pathway psns04146
Organism: Pseudomonas sp. NS1(2017) (Prokaryotes > Bacteria > other Gammaproteobacteria > Pseudomonas)
Derived from the reference map by orthology, which does not show that the pathway is active here.
Only part of this genome's gene assignments is listed here.
Class: Cellular Processes > Transport and catabolism

[Genes]
  CI807_18200: isocitrate dehydrogenase (NADP(+)) [K00031; EC 1.1.1.42]
  CI807_18205: isocitrate dehydrogenase (NADP(+)) [K00031; EC 1.1.1.42]
  CI807_03770: hypothetical protein [K00232; EC 1.3.3.6]
  CI807_13970: hydroxymethylglutaryl-CoA lyase [K01640; EC 4.1.3.4]
  CI807_24940: hydroxymethylglutaryl-CoA lyase [K01640; EC 4.1.3.4]
  CI807_25775: hydroxymethylglutaryl-CoA lyase [K01640; EC 4.1.3.4]
  CI807_18300: carnitine dehydratase [K01796; EC 5.1.99.4]
  CI807_16220: AMP-binding protein [K01897; EC 6.2.1.3]
  CI807_24035: long-chain fatty acid--CoA ligase [K01897; EC 6.2.1.3]
  CI807_30425: long-chain fatty acid--CoA ligase [K01897; EC 6.2.1.3]
  CI807_30430: long-chain fatty acid--CoA ligase [K01897; EC 6.2.1.3]
  CI807_20675: NADH pyrophosphatase [K03426; EC 3.6.1.22]
  CI807_02120: catalase [K03781; EC 1.11.1.6]
  CI807_02950: catalase [K03781; EC 1.11.1.6]
  CI807_06810: catalase HPII [K03781; EC 1.11.1.6]
  CI807_17305: catalase [K03781; EC 1.11.1.6]
  CI807_18010: catalase [K03781; EC 1.11.1.6]
  CI807_25835: catalase [K03781; EC 1.11.1.6]
  CI807_11285: superoxide dismutase [K04564; EC 1.15.1.1]
  CI807_30540: superoxide dismutase [Fe] [K04564; EC 1.15.1.1]
  CI807_25450: superoxide dismutase [Cu-Zn] SodC2 [K04565; EC 1.15.1.1]
